One subsystem of Generated by homology with MetaCyc database (JunGeng/Microbiota-D3), a genome-scale metabolic model of Edwardsiella tarda: 5 reactions and 6 genes.

1. alanine racemase, EC 5.1.1.1
   L-alanine ⇌ D-alanine  (system)
   Genes: alr

2. alanine aminotransferase;alanine:2-oxoglutarate aminotransferase;alanine transaminase;glutamatemdashpyruvate aminotransferase;L-alanine:2-oxoglutarate aminotransferase, EC 2.6.1.2
   2-oxoglutarate + L-alanine ⇌ L-glutamate + pyruvate  (system)
   Genes: K8O98_RS13425

3. aspartate aminotransferase;aspartate transaminase, EC 2.6.1.1
   2-oxoglutarate + L-aspartate ⇌ L-glutamate + oxaloacetate  (system)
   Genes: K8O98_RS07895

4. malate dehydrogenase;malate dehydrogenase (NAD-linked);malate dehydrogenase (NAD), EC 1.1.1.37
   (S)-malate + NAD+ ⇌ NADH + oxaloacetate + H+  (system)
   Genes: mdh

5. pyruvate kinase, EC 2.7.1.40
   ADP + phosphoenolpyruvate + H+ → ATP + pyruvate  (system)
   Genes: pyk or pykF

Genes: alr, K8O98_RS13425, K8O98_RS07895, pyk, pykF, mdh

Subsystem: anaerobic energy metabolism (invertebrates, cytosol)